ec042 (PaulineGHG/aucomana): gluconeogenesis II (Methanobacterium thermoautotrophicum)
Organism: an organism or community that the file does not name
10 reactions and 20 genes.

1. enolase (2PGADEHYDRAT-RXN)
   2-phospho-D-glycerate <=> H2O + phosphoenolpyruvate  (cytosol)
   Genes: (EC042_1728) or (EC042_2978)

2. phosphoenolpyruvate carboxylase (PEPCARBOX-RXN)
   phosphoenolpyruvate + hydrogencarbonate => phosphate + oxaloacetate  (cytosol)
   Genes: EC042_4331

3. pyruvate kinase I (PEPDEPHOS-RXN)
   phosphoenolpyruvate + ADP + H+ => pyruvate + ATP  (cytosol)
   Genes: (EC042_1843) or (EC042_2021)

4. phosphoenolpyruvate synthase (pyruvate, water dikinase (PEP synthase) (PEPSYNTH-RXN)
   H2O + ATP + pyruvate <=> 2 H+ + phosphate + phosphoenolpyruvate + AMP  (cytosol)
   Genes: EC042_1869

5. pyruvate oxidoreductase (PYRUFLAVREDUCT-RXN)
   2 an oxidized ferredoxin [iron-sulfur] cluster + pyruvate + coenzyme A <=> acetyl-CoA + CO2 + 2 a reduced ferredoxin [iron-sulfur] cluster + H+  (cytosol)
   Genes: EC042_1068

6. phosphoglycerate mutase 2 (3PGAREARR-RXN)
   2-phospho-D-glycerate <=> 3-phospho-D-glycerate  (cytosol)
   Genes: (EC042_0775) or (EC042_3922) or (EC042_4892)

7. fructose-bisphosphate aldolase class 2 (F16ALDOLASE-RXN)
   β-D-fructose 1,6-bisphosphate <=> D-glyceraldehyde 3-phosphate + glycerone phosphate  (cytosol)
   Genes: (EC042_3134) or (EC042_2329) or (EC042_3768) or (EC042_1939)

8. triosephosphate isomerase (TRIOSEPISOMERIZATION-RXN)
   D-glyceraldehyde 3-phosphate <=> glycerone phosphate  (cytosol)
   Genes: EC042_4293

9. glucose-6-phosphate isomerase (PGLUCISOM-RXN)
   D-glucopyranose 6-phosphate <=> β-D-fructofuranose 6-phosphate  (cytosol)
   Genes: EC042_4395

10. carbonic anhydrase 2 (RXN0-5224)
   hydrogencarbonate + H+ <=> CO2 + H2O  (cytosol)
   Genes: (EC042_0125) or (EC042_0376) or (EC042_0037) or (EC042_1263)